A KEGG organism pathway
Organism: Clostridium sp. OS1-26 (Prokaryotes > Bacteria > Clostridia > Clostridium)
The steps and any description are KEGG's general ones. This genome's genes are matched to them by orthology.
Only part of this genome's gene assignments is listed here.

[Reaction sequence 1 (genes listed for only part of it)]
1. CO2 => CO. CO + H2O + 2 Oxidized ferredoxin <=> CO2 + 2 Reduced ferredoxin + 2 H+ (R07157, EC 1.2.7.4). Catalysed by anaerobic carbon-monoxide dehydrogenase catalytic subunit: cooS (RCG18_05090), cooS (RCG18_17230).
2. From the substrate of step 1: CO2 => Formate. CO2 + Hydrogen <=> Formate (R12754, EC 1.17.98.5). Catalysed by formate dehydrogenase (hydrogenase) / hydrogen-dependent carbon dioxide reductase: fdhF (RCG18_02890), fdhF (RCG18_10380); FeS-containing electron transfer protein: RCG18_10395.
3. Formate + Tetrahydrofolate => 10-Formyltetrahydrofolate. Reaction R00943.
4. 10-Formyltetrahydrofolate => 5,10-Methenyltetrahydrofolate. Reaction R01655.
5. 5,10-Methenyltetrahydrofolate => 5,10-Methylenetetrahydrofolate. Reaction R01220.
6. 5,10-Methylenetetrahydrofolate => 5-Methyltetrahydrofolate. Reaction R07168.
7. CO + 5-Methyltetrahydrofolate => Tetrahydrofolate + Acetyl-CoA. 5-Methyltetrahydrofolate + Co(I) corrinoid protein + H+ <=> Methyl-Co(III) corrinoid protein + Tetrahydrofolate (R02289, EC 2.1.1.258). Catalysed by 5-methyltetrahydrofolate corrinoid/iron sulfur protein methyltransferase: acsE (RCG18_05035). Then: Acetyl-CoA + Co(I) corrinoid protein + H+ <=> CO + Methyl-Co(III) corrinoid protein + CoA (R08433, EC 2.3.1.169). Catalysed by acetyl-CoA synthase: acsB (RCG18_05030). Alternatively: Tetrahydrofolate + Acetyl-CoA <=> 5-Methyltetrahydrofolate + CoA + CO (R10243, EC 2.1.1.258, 2.3.1.169). Catalysed by acetyl-CoA decarbonylase/synthase, CODH/ACS complex subunit delta: acsD (RCG18_05045); acetyl-CoA decarbonylase/synthase, CODH/ACS complex subunit gamma: acsC (RCG18_05040); acetyl-CoA synthase: acsB; 5-methyltetrahydrofolate corrinoid/iron sulfur protein methyltransferase: acsE.

[Further reactions]
* Acetyl-CoA => Malonyl-CoA. ATP + Acetyl-CoA + HCO3- <=> ADP + Orthophosphate + Malonyl-CoA (R00742, EC 6.4.1.2). Catalysed by acetyl-CoA carboxylase, biotin carboxylase subunit: RCG18_06845; acetyl-CoA carboxylase carboxyl transferase subunit beta: accD (RCG18_06840); acetyl-CoA carboxylase biotin carboxyl carrier protein: accB (RCG18_06855).
* Acetoacetyl-CoA => Acetyl-CoA. 2 Acetyl-CoA <=> CoA + Acetoacetyl-CoA (R00238, EC 2.3.1.9). Catalysed by acetyl-CoA C-acetyltransferase: RCG18_11265, RCG18_12615.
* Acetyl-CoA => Pyruvate. 2 Reduced ferredoxin + Acetyl-CoA + CO2 + 2 H+ <=> 2 Oxidized ferredoxin + Pyruvate + CoA (R01196, EC 1.2.7.1, 1.2.7.11). Catalysed by 2-oxoglutarate/2-oxoacid ferredoxin oxidoreductase subunit beta: RCG18_05715; pyruvate-ferredoxin/flavodoxin oxidoreductase: nifJ (RCG18_01850).
* Acetyl-CoA => Pyruvate. Pyruvate + CoA + Oxidized flavodoxin <=> Acetyl-CoA + CO2 + Reduced flavodoxin (R10866, EC 1.2.8.1). Catalysed by pyruvate-ferredoxin/flavodoxin oxidoreductase: nifJ.
* Pyruvate => Phosphoenolpyruvate. ATP + Pyruvate + Orthophosphate <=> AMP + Phosphoenolpyruvate + Diphosphate (R00206, EC 2.7.9.1). Catalysed by pyruvate, orthophosphate dikinase: ppdK (RCG18_02295).
* Pyruvate => Oxaloacetate. ATP + Pyruvate + HCO3- <=> ADP + Orthophosphate + Oxaloacetate (R00344, EC 6.4.1.1). Catalysed by pyruvate carboxylase: RCG18_04945.
* Succinyl-CoA => 2-Oxoglutarate. 2 Reduced ferredoxin + Succinyl-CoA + CO2 + 2 H+ <=> 2 Oxidized ferredoxin + 2-Oxoglutarate + CoA (R01197, EC 1.2.7.11, 1.2.7.3). Catalysed by 2-oxoglutarate/2-oxoacid ferredoxin oxidoreductase subunit beta: RCG18_05715.

Name of this pathway: Carbon fixation pathways in prokaryotes - Clostridium sp. OS1-26
KEGG pathway cloo00720
Class: Metabolism > Energy metabolism

[Modules complete in this genome]
* Reductive acetyl-CoA pathway (Wood-Ljungdahl pathway) (M00377)
